One subsystem of bin48.mdl (vicru93/Community-scale-metabolic-modelling-in-AD), a genome-scale metabolic model of an organism or community that the file does not name: 5 reactions and 9 genes.
The model file names no subsystems; reactions are grouped by the subsystem or pathway that their identifiers have in BiGG, VMH, KEGG or MetaCyc, so a group may be only a fragment of its pathway.

reaction | equation | compartment | EC | gene rule | PMID
D-Fructose 1-phosphate D-glyceraldehyde-3-phosphate-lyase | D-fructose-1-phosphate <=> Glycerone-phosphate + D-Glyceraldehyde | cytosol | 4.1.2.13 | bin48.fa_assembly.RAST.CDS.46_mRNA and bin48.fa_assembly.RAST.CDS.46 | -
GDP-L-fucose:NADP+ 4-oxidoreductase (3,5-epimerizing) | NADP + GDP-L-fucose <=> NADPH + H+ + GDP-4-dehydro-D-rhamnose | cytosol | 1.1.1.271 | bin48.fa_assembly.RAST.CDS.975 and bin48.fa_assembly.RAST.CDS.975_mRNA | -
D-Mannose 6-phosphate 1,6-phosphomutase | D-mannose-6-phosphate <=> D-Mannose1-phosphate | cytosol | 5.4.2.8 | bin48.fa_assembly.RAST.CDS.3192 and bin48.fa_assembly.RAST.CDS.141 and bin48.fa_assembly.RAST.CDS.141_mRNA | -
GTP:alpha-D-mannose-1-phosphate guanylyltransferase | GTP + D-Mannose1-phosphate => PPi + GDP-mannose | cytosol | 2.7.7.13 | bin48.fa_assembly.RAST.CDS.3192 and bin48.fa_assembly.RAST.CDS.136 and bin48.fa_assembly.RAST.CDS.136_mRNA | -
GDP:D-mannose-1-phosphate guanylyltransferase | GDP + D-Mannose1-phosphate => Phosphate + GDP-mannose | cytosol | 2.7.7.22 | bin48.fa_assembly.RAST.CDS.3192 and bin48.fa_assembly.RAST.CDS.136 and bin48.fa_assembly.RAST.CDS.136_mRNA | -

Subsystem: Fructose and mannose metabolism